Murein Recycling in an organism or community that the file does not name
Subsystem of SRR9220106.asm1 (Gibbons-Lab/2021_microbiome_course_data), a genome-scale metabolic model of an organism or community that the file does not name. It holds 38 reactions and 46 genes.
The model file names no subsystems; reactions are grouped by the subsystem or pathway that their identifiers have in BiGG, VMH, KEGG or MetaCyc, so a group may be only a fragment of its pathway.

1. D-alanine-D-alanine dipeptidase, EC 3.4.13.22
   D-Alanyl-D-alanine + H2O => 2 D-Alanine  (cytosol)
   Genes: k141_441_134 or k141_91_6

2. Murein D,D-endopeptidase (murein3px4p) (periplasm)
   H2O + Two disacharide linked murein units, tripeptide crosslinked tetrapeptide (A2pm->D-ala) (middle of chain) => Two linked disacharide tetrapeptide and tripeptide murein units (uncrosslinked, middle of chain)  (periplasm)
   Genes: k141_234_92 or k141_395_52 or k141_441_128 or k141_590_169 or k141_590_452 or k141_590_493 or k141_590_637

3. Murein lytic transglycosylase (murein4p3p) (periplasm)
   Two linked disacharide tetrapeptide and tripeptide murein units (uncrosslinked, middle of chain) => N-Acetyl-D-glucosamine(anhydrous)N-Acetylmuramyl-tripeptide + N-Acetyl-D-glucosamine(anhydrous)N-Acetylmuramyl-tetrapeptide  (periplasm)
   Genes: k141_141_24 or k141_141_99 or k141_183_196 or k141_234_314 or k141_378_82 or k141_477_126 or k141_477_9 or k141_527_190

4. N-Acetyl-D-glucosamine(anhydrous)N-Acetylmuramyl-tripeptide amidase (periplasm)
   N-Acetyl-D-glucosamine(anhydrous)N-Acetylmuramyl-tripeptide + H2O => L-alanine-D-glutamate-meso-2,6-diaminoheptanedioate + N-Acetyl-D-glucosamine(anhydrous)N-Acetylmuramic acid  (periplasm)
   Genes: k141_217_120 or k141_234_477 or k141_527_70 or k141_590_853

5. Tripeptide (LalaDgluMdap) transport via ABC system (periplasm)
   L-alanine-D-glutamate-meso-2,6-diaminoheptanedioate [periplasm] + ATP [cytosol] + H2O [cytosol] => L-alanine-D-glutamate-meso-2,6-diaminoheptanedioate [cytosol] + ADP [cytosol] + H+ [cytosol] + Phosphate [cytosol]
   Genes: k141_590_495 or k141_590_496 or k141_590_497 or k141_590_498 or (k141_590_495 and k141_590_496 and k141_590_497 and k141_590_498) or (k141_27_118 and k141_27_26 and k141_27_27 and k141_27_28 and k141_27_29) or (k141_27_25 and k141_27_26 and k141_27_27 and k141_27_28 and k141_27_29)

6. L-alanyl-gamma-D-glutamyl-meso-diaminopimelate hydrolase
   L-alanine-D-glutamate-meso-2,6-diaminoheptanedioate + H2O => Meso-2,6-Diaminoheptanedioate + L-alanine-D-glutamate  (cytosol)
   Genes: k141_27_114

7. L-alanyl-gamma-glutamate epimerase, EC 5.1.1.20
   L-alanine-D-glutamate <=> L-alanine-L-glutamate  (cytosol)
   Genes: k141_27_113

8. L-alanyl-gamma-L-glutamate peptidase, EC 3.4.13.18
   L-alanine-L-glutamate + H2O => L-Alanine + L-Glutamate  (cytosol)
   Genes: k141_217_26 or k141_378_23 or k141_444_69

9. UDP-N-acetylmuramate:L-alanyl-gamma-D-glutamyl-meso-diaminopimelate ligase
   L-alanine-D-glutamate-meso-2,6-diaminoheptanedioate + ATP + UDP-N-acetylmuramate => ADP + H+ + Phosphate + UDP-N-acetylmuramoyl-L-alanyl-D-gamma-glutamyl-meso-2,6-diaminopimelate  (cytosol)
   Genes: k141_217_51

10. GlcNAc-anhMurNAc transport in via proton symport (periplasm)
   N-Acetyl-D-glucosamine(anhydrous)N-Acetylmuramic acid [periplasm] + H+ [periplasm] => N-Acetyl-D-glucosamine(anhydrous)N-Acetylmuramic acid [cytosol] + H+ [cytosol]
   Genes: k141_441_185

11. N-Acetyl-D-glucosamine(anhydrous)N-Acetylmuramyl beta -1,4-N-acetylglucosaminidase
   N-Acetyl-D-glucosamine(anhydrous)N-Acetylmuramic acid + H2O => N-Acetyl-D-glucosamine + 1,6-anhydrous-N-Acetylmuramate  (cytosol)
   Genes: k141_141_89 or k141_441_155

12. N-acetylglucosamine kinase, EC 2.7.1.59
   N-Acetyl-D-glucosamine + ATP => N-Acetyl-D-glucosamine 6-phosphate + ADP + H+  (cytosol)
   Genes: k141_141_77

13. 1,6-anhydrous-N-Acetylmuramate kinase
   1,6-anhydrous-N-Acetylmuramate + ATP + H2O => N-acetylmuramate 6-phosphate + ADP + H+  (cytosol)
   Genes: k141_395_67

14. GlcNAc-anhMurNAc tripeptide transport in via proton symport (periplasm)
   N-Acetyl-D-glucosamine(anhydrous)N-Acetylmuramyl-tripeptide [periplasm] + H+ [periplasm] => N-Acetyl-D-glucosamine(anhydrous)N-Acetylmuramyl-tripeptide [cytosol] + H+ [cytosol]
   Genes: k141_441_185

15. N-Acetyl-D-glucosamine(anhydrous)N-Acetylmuramyl-tripeptide amidase
   N-Acetyl-D-glucosamine(anhydrous)N-Acetylmuramyl-tripeptide + H2O => L-alanine-D-glutamate-meso-2,6-diaminoheptanedioate + N-Acetyl-D-glucosamine(anhydrous)N-Acetylmuramic acid  (cytosol)
   Genes: k141_183_83 or k141_234_477

16. N-Acetyl-D-glucosamine(anhydrous)N-Acetylmuramyl-tripeptide beta -1,4-N-acetylglucosaminidase
   N-Acetyl-D-glucosamine(anhydrous)N-Acetylmuramyl-tripeptide + H2O => N-Acetyl-D-glucosamine + 1,6-anhydrous-N-Acetylmuramyl-tripeptide  (cytosol)
   Genes: k141_141_89 or k141_441_155

17. Anhydrous-N-Acetylmuramyl-tripeptide amidase
   1,6-anhydrous-N-Acetylmuramyl-tripeptide + H2O => L-alanine-D-glutamate-meso-2,6-diaminoheptanedioate + 1,6-anhydrous-N-Acetylmuramate  (cytosol)
   Genes: k141_183_83 or k141_234_477

18. N-Acetyl-D-glucosamine(anhydrous)N-Acetylmuramyl-tetrapeptide amidase (periplasm)
   N-Acetyl-D-glucosamine(anhydrous)N-Acetylmuramyl-tetrapeptide + H2O => L-alanine-D-glutamate-meso-2,6-diaminoheptanedioate-D-alanine + N-Acetyl-D-glucosamine(anhydrous)N-Acetylmuramic acid  (periplasm)
   Genes: k141_217_120 or k141_234_477 or k141_527_70 or k141_590_853

19. Tetrapeptide L,D-carboxypeptidase (periplasm)
   L-alanine-D-glutamate-meso-2,6-diaminoheptanedioate-D-alanine + H2O => L-alanine-D-glutamate-meso-2,6-diaminoheptanedioate + D-Alanine  (periplasm)
   Genes: k141_590_493

20. Tetrapeptide (LalaDgluMdapDala) transport via ABC system (periplasm)
   L-alanine-D-glutamate-meso-2,6-diaminoheptanedioate-D-alanine [periplasm] + ATP [cytosol] + H2O [cytosol] => L-alanine-D-glutamate-meso-2,6-diaminoheptanedioate-D-alanine [cytosol] + ADP [cytosol] + H+ [cytosol] + Phosphate [cytosol]
   Genes: k141_590_495 or k141_590_496 or k141_590_497 or k141_590_498 or (k141_27_26 and k141_27_27 and k141_27_28 and k141_27_29) or (k141_590_495 and k141_590_496 and k141_590_497 and k141_590_498) or (k141_27_25 and k141_27_26 and k141_27_27 and k141_27_28 and k141_27_29)

21. Tetrapeptide L,D-carboxypeptidase
   L-alanine-D-glutamate-meso-2,6-diaminoheptanedioate-D-alanine + H2O => L-alanine-D-glutamate-meso-2,6-diaminoheptanedioate + D-Alanine  (cytosol)
   Genes: k141_141_25

22. UDP-N-acetylmuramate:L-alanyl-gamma-D-glutamyl-meso-diaminopimelate-D-alanine ligase
   L-alanine-D-glutamate-meso-2,6-diaminoheptanedioate-D-alanine + ATP + UDP-N-acetylmuramate => ADP + H+ + Phosphate + UDP-N-acetylmuramoyl-L-alanyl-D-gamma-glutamyl-meso-2,6-diaminopimelate-D-alanine  (cytosol)
   Genes: k141_217_51

23. UDP-N-acetylmuramoyl-L-alanyl-D-gamma-glutamyl-meso-2,6-diaminopimelate-D-alanine L,D-carboxypeptidase
   H2O + UDP-N-acetylmuramoyl-L-alanyl-D-gamma-glutamyl-meso-2,6-diaminopimelate-D-alanine => D-Alanine + UDP-N-acetylmuramoyl-L-alanyl-D-gamma-glutamyl-meso-2,6-diaminopimelate  (cytosol)
   Genes: k141_141_25

24. N-Acetyl-D-glucosamine(anhydrous)N-Acetylmuramyl-tetrapeptide L,D-carboxypeptidase (periplasmic)
   N-Acetyl-D-glucosamine(anhydrous)N-Acetylmuramyl-tetrapeptide + H2O => D-Alanine + N-Acetyl-D-glucosamine(anhydrous)N-Acetylmuramyl-tripeptide  (periplasm)
   Genes: k141_590_493

25. GlcNAc-anhMurNAc tetrapeptide transport in via proton symport (periplasm)
   N-Acetyl-D-glucosamine(anhydrous)N-Acetylmuramyl-tetrapeptide [periplasm] + H+ [periplasm] => N-Acetyl-D-glucosamine(anhydrous)N-Acetylmuramyl-tetrapeptide [cytosol] + H+ [cytosol]
   Genes: k141_441_185

26. N-Acetyl-D-glucosamine(anhydrous)N-Acetylmuramyl-tetrapeptide amidase
   N-Acetyl-D-glucosamine(anhydrous)N-Acetylmuramyl-tetrapeptide + H2O => L-alanine-D-glutamate-meso-2,6-diaminoheptanedioate-D-alanine + N-Acetyl-D-glucosamine(anhydrous)N-Acetylmuramic acid  (cytosol)
   Genes: k141_183_83 or k141_234_477

27. N-Acetyl-D-glucosamine(anhydrous)N-Acetylmuramyl-tetrapeptide L,D-carboxypeptidase
   N-Acetyl-D-glucosamine(anhydrous)N-Acetylmuramyl-tetrapeptide + H2O => D-Alanine + N-Acetyl-D-glucosamine(anhydrous)N-Acetylmuramyl-tripeptide  (cytosol)
   Genes: k141_141_25

28. N-Acetyl-D-glucosamine(anhydrous)N-Acetylmuramyl-tetrapeptide beta -1,4-N-acetylglucosaminidase
   N-Acetyl-D-glucosamine(anhydrous)N-Acetylmuramyl-tetrapeptide + H2O => N-Acetyl-D-glucosamine + 1,6-anhydrous-N-Acetylmuramyl-tetrapeptide  (cytosol)
   Genes: k141_141_89 or k141_441_155

29. Anhydrous-N-Acetylmuramyl-tetrapeptide amidase
   1,6-anhydrous-N-Acetylmuramyl-tetrapeptide + H2O => L-alanine-D-glutamate-meso-2,6-diaminoheptanedioate-D-alanine + 1,6-anhydrous-N-Acetylmuramate  (cytosol)
   Genes: k141_183_83 or k141_234_477

30. Anhydrous-N-Acetylmuramyl-tetrapeptide L,D-carboxypeptidase
   1,6-anhydrous-N-Acetylmuramyl-tetrapeptide + H2O => D-Alanine + 1,6-anhydrous-N-Acetylmuramyl-tripeptide  (cytosol)
   Genes: k141_141_25

31. Murein D,D-endopeptidase (murein5px4p) (periplasm)
   H2O + Two disacharide linked murein units, pentapeptide crosslinked tetrapeptide (A2pm->D-ala) (middle of chain) => Two linked disacharide pentapeptide and tetrapeptide murein units (uncrosslinked, middle of chain)  (periplasm)
   Genes: k141_234_92 or k141_395_52 or k141_441_128 or k141_590_169 or k141_590_452 or k141_590_493 or k141_590_637

32. Murein D,D-endopeptidase (murein4px4px4p) (periplasm)
   H2O + Three disacharide linked murein units (tetrapeptide crosslinked tetrapeptide (A2pm->D-ala) & tetrapeptide corsslinked tetrapeptide (A2pm->D-ala)) (middle of chain) => Three disacharide linked murein units (tetrapeptide crosslinked tetrapeptide (A2pm->D-ala), one uncrosslinked tetrapaptide) (middle of chain)  (periplasm)
   Genes: k141_234_92 or k141_395_52 or k141_441_128 or k141_590_169 or k141_590_452 or k141_590_493 or k141_590_637

33. Murein lytic transglycosylase (murein4px4p4p) (periplasm)
   Three disacharide linked murein units (tetrapeptide crosslinked tetrapeptide (A2pm->D-ala), one uncrosslinked tetrapaptide) (middle of chain) => N-Acetyl-D-glucosamine(anhydrous)N-Acetylmuramyl-tetrapeptide + Two disacharide linked murein units, tetrapeptide corsslinked tetrapeptide (A2pm->D-ala) (middle of chain)  (periplasm)
   Genes: k141_141_24 or k141_141_99 or k141_183_196 or k141_234_314 or k141_378_82 or k141_477_126 or k141_477_9 or k141_527_190

34. Murein D,D-endopeptidase (murein4px4p) (periplasm)
   H2O + Two disacharide linked murein units, tetrapeptide corsslinked tetrapeptide (A2pm->D-ala) (middle of chain) => Two linked disacharide tetrapeptide murein units (uncrosslinked, middle of chain)  (periplasm)
   Genes: k141_234_92 or k141_395_52 or k141_441_128 or k141_590_169 or k141_590_452 or k141_590_493 or k141_590_637

35. Murein lytic transglycosylase (murein4p4p) (periplasm)
   Two linked disacharide tetrapeptide murein units (uncrosslinked, middle of chain) => 2 N-Acetyl-D-glucosamine(anhydrous)N-Acetylmuramyl-tetrapeptide  (periplasm)
   Genes: k141_141_24 or k141_141_99 or k141_183_196 or k141_234_314 or k141_378_82 or k141_477_126 or k141_477_9 or k141_527_190

36. Murein L,D-endopeptidase (murein3px3p) (periplasm)
   H2O + Two disacharide linked murein units, tripeptide crosslinked tripeptide (A2pm->A2pm) (middle of chain) => Two linked disacharide tripeptide murein units (uncrosslinked, middle of chain)  (periplasm)
   Genes: k141_527_125 or k141_590_169 or k141_590_63 or k141_590_637

37. Murein lytic transglycosylase (murein3p3p) (periplasm)
   Two linked disacharide tripeptide murein units (uncrosslinked, middle of chain) => 2 N-Acetyl-D-glucosamine(anhydrous)N-Acetylmuramyl-tripeptide  (periplasm)
   Genes: k141_141_24 or k141_141_99 or k141_183_196 or k141_234_314 or k141_378_82 or k141_477_126 or k141_477_9 or k141_527_190

38. Murein L,D-endopeptidase (murein5px3p) (periplasm)
   H2O + Two disacharide linked murein units, pentapeptide corsslinked tripeptide (A2pm->A2pm) (middle of chain) => Two linked disacharide pentapeptide and tripeptide murein units (uncrosslinked, middle of chain)  (periplasm)
   Genes: k141_527_125 or k141_590_169 or k141_590_63 or k141_590_637